# Fatty acid degradation - Solibacillus silvestris DSM 12223
KEGG pathway ssil00071
Organism: Solibacillus silvestris DSM 12223 (Prokaryotes > Bacteria > Bacilli > Solibacillus)
The steps and any description are KEGG's general ones. This genome's genes are matched to them by orthology.
Class: Metabolism > Lipid metabolism

## beta-Oxidation (module M00087, complete in this genome)
Step 1: Palmitoyl-CoA => trans-Hexadec-2-enoyl-CoA. Palmitoyl-CoA + FAD <=> trans-Hexadec-2-enoyl-CoA + FADH2 (R01279, EC 1.3.8.7). Catalysed by acyl-CoA dehydrogenase: SOLI23_04310, SOLI23_05455, SOLI23_13735, SOLI23_15750, SOLI23_18385.
Step 2: trans-Hexadec-2-enoyl-CoA <=> (S)-3-Hydroxyhexadecanoyl-CoA. (S)-3-Hydroxyhexadecanoyl-CoA <=> trans-Hexadec-2-enoyl-CoA + H2O (R04738, EC 4.2.1.17). Catalysed by enoyl-CoA hydratase: SOLI23_12040.
Step 3: (S)-3-Hydroxyhexadecanoyl-CoA <=> 3-Oxopalmitoyl-CoA. (S)-3-Hydroxyhexadecanoyl-CoA + NAD+ <=> 3-Oxopalmitoyl-CoA + NADH + H+ (R04737, EC 1.1.1.35). Catalysed by 3-hydroxyacyl-CoA dehydrogenase: SOLI23_13325.
Step 4: 3-Oxopalmitoyl-CoA <=> Tetradecanoyl-CoA + Acetyl-CoA. Tetradecanoyl-CoA + Acetyl-CoA <=> CoA + 3-Oxopalmitoyl-CoA (R03991, EC 2.3.1.16). Catalysed by acetyl-CoA acyltransferase: SOLI23_05450, SOLI23_13320.
Step 5: Tetradecanoyl-CoA => trans-Tetradec-2-enoyl-CoA. Tetradecanoyl-CoA + FAD <=> trans-Tetradec-2-enoyl-CoA + FADH2 (R03990, EC 1.3.8.7). Catalysed by acyl-CoA dehydrogenase: SOLI23_04310, SOLI23_05455, SOLI23_13735, SOLI23_15750, SOLI23_18385.
Step 6: trans-Tetradec-2-enoyl-CoA <=> (S)-3-Hydroxytetradecanoyl-CoA. (S)-3-Hydroxytetradecanoyl-CoA <=> trans-Tetradec-2-enoyl-CoA + H2O (R04740, EC 4.2.1.17). Catalysed by enoyl-CoA hydratase: SOLI23_12040.
Step 7: (S)-3-Hydroxytetradecanoyl-CoA <=> 3-Oxotetradecanoyl-CoA. (S)-3-Hydroxytetradecanoyl-CoA + NAD+ <=> 3-Oxotetradecanoyl-CoA + NADH (R04739, EC 1.1.1.35). Catalysed by 3-hydroxyacyl-CoA dehydrogenase: SOLI23_13325.
Step 8: 3-Oxotetradecanoyl-CoA <=> Lauroyl-CoA + Acetyl-CoA. Lauroyl-CoA + Acetyl-CoA <=> CoA + 3-Oxotetradecanoyl-CoA (R03858, EC 2.3.1.16). Catalysed by acetyl-CoA acyltransferase: SOLI23_05450, SOLI23_13320.
Step 9: Lauroyl-CoA => 2-trans-Dodecenoyl-CoA. Lauroyl-CoA + FAD <=> 2-trans-Dodecenoyl-CoA + FADH2 (R03857, EC 1.3.8.7). Catalysed by acyl-CoA dehydrogenase: SOLI23_04310, SOLI23_05455, SOLI23_13735, SOLI23_15750, SOLI23_18385.
Step 10: 2-trans-Dodecenoyl-CoA <=> (S)-3-Hydroxydodecanoyl-CoA. (S)-3-Hydroxydodecanoyl-CoA <=> 2-trans-Dodecenoyl-CoA + H2O (R04170, EC 4.2.1.17). Catalysed by enoyl-CoA hydratase: SOLI23_12040.
Step 11: (S)-3-Hydroxydodecanoyl-CoA <=> 3-Oxododecanoyl-CoA. (S)-3-Hydroxydodecanoyl-CoA + NAD+ <=> 3-Oxododecanoyl-CoA + NADH + H+ (R04741, EC 1.1.1.35). Catalysed by 3-hydroxyacyl-CoA dehydrogenase: SOLI23_13325.
Step 12: 3-Oxododecanoyl-CoA <=> Decanoyl-CoA + Acetyl-CoA. Decanoyl-CoA + Acetyl-CoA <=> CoA + 3-Oxododecanoyl-CoA (R04742, EC 2.3.1.16). Catalysed by acetyl-CoA acyltransferase: SOLI23_05450, SOLI23_13320.
Step 13: Decanoyl-CoA => trans-Dec-2-enoyl-CoA. Decanoyl-CoA + FAD <=> trans-Dec-2-enoyl-CoA + FADH2 (R04754, EC 1.3.8.7). Catalysed by acyl-CoA dehydrogenase: SOLI23_04310, SOLI23_05455, SOLI23_13735, SOLI23_15750, SOLI23_18385.
Step 14: trans-Dec-2-enoyl-CoA <=> (S)-Hydroxydecanoyl-CoA. (S)-Hydroxydecanoyl-CoA <=> trans-Dec-2-enoyl-CoA + H2O (R04744, EC 4.2.1.17). Catalysed by enoyl-CoA hydratase: SOLI23_12040.
Step 15: (S)-Hydroxydecanoyl-CoA <=> 3-Oxodecanoyl-CoA. (S)-Hydroxydecanoyl-CoA + NAD+ <=> 3-Oxodecanoyl-CoA + NADH + H+ (R04743, EC 1.1.1.35). Catalysed by 3-hydroxyacyl-CoA dehydrogenase: SOLI23_13325.
Step 16: 3-Oxodecanoyl-CoA <=> Octanoyl-CoA + Acetyl-CoA. Octanoyl-CoA + Acetyl-CoA <=> CoA + 3-Oxodecanoyl-CoA (R03778, EC 2.3.1.16). Catalysed by acetyl-CoA acyltransferase: SOLI23_05450, SOLI23_13320.
Step 17: Octanoyl-CoA => trans-Oct-2-enoyl-CoA. Octanoyl-CoA + FAD <=> trans-Oct-2-enoyl-CoA + FADH2 (R03777, EC 1.3.8.7). Catalysed by acyl-CoA dehydrogenase: SOLI23_04310, SOLI23_05455, SOLI23_13735, SOLI23_15750, SOLI23_18385.
Step 18: trans-Oct-2-enoyl-CoA <=> (S)-3-Hydroxyoctanoyl-CoA. (S)-3-Hydroxyoctanoyl-CoA <=> trans-Oct-2-enoyl-CoA + H2O (R04746, EC 4.2.1.17). Catalysed by enoyl-CoA hydratase: SOLI23_12040.
Step 19: (S)-3-Hydroxyoctanoyl-CoA <=> 3-Oxooctanoyl-CoA. (S)-3-Hydroxyoctanoyl-CoA + NAD+ <=> 3-Oxooctanoyl-CoA + NADH + H+ (R04745, EC 1.1.1.35). Catalysed by 3-hydroxyacyl-CoA dehydrogenase: SOLI23_13325.
Step 20: 3-Oxooctanoyl-CoA <=> Hexanoyl-CoA + Acetyl-CoA. Hexanoyl-CoA + Acetyl-CoA <=> CoA + 3-Oxooctanoyl-CoA (R04747, EC 2.3.1.16). Catalysed by acetyl-CoA acyltransferase: SOLI23_05450, SOLI23_13320.
Step 21: Hexanoyl-CoA => trans-Hex-2-enoyl-CoA. Hexanoyl-CoA + FAD <=> trans-Hex-2-enoyl-CoA + FADH2 (R04751, EC 1.3.8.1, 1.3.8.7). Catalysed by butyryl-CoA dehydrogenase: SOLI23_01410; acyl-CoA dehydrogenase: SOLI23_04310, SOLI23_05455, SOLI23_13735, SOLI23_15750, SOLI23_18385.
Step 22: trans-Hex-2-enoyl-CoA <=> (S)-Hydroxyhexanoyl-CoA. Reaction R04749. No gene is listed for this step.
Step 23: (S)-Hydroxyhexanoyl-CoA <=> 3-Oxohexanoyl-CoA. (S)-Hydroxyhexanoyl-CoA + NAD+ <=> 3-Oxohexanoyl-CoA + NADH + H+ (R04748, EC 1.1.1.35). Catalysed by 3-hydroxyacyl-CoA dehydrogenase: SOLI23_13325.
Step 24: 3-Oxohexanoyl-CoA <=> Butanoyl-CoA + Acetyl-CoA. Acetyl-CoA + Butanoyl-CoA <=> CoA + 3-Oxohexanoyl-CoA (R01177, EC 2.3.1.16, 2.3.1.9). Catalysed by acetyl-CoA C-acetyltransferase: SOLI23_01395, SOLI23_04575, SOLI23_05460, SOLI23_09585, SOLI23_13785; acetyl-CoA acyltransferase: SOLI23_05450, SOLI23_13320.
Step 25: Butanoyl-CoA => Crotonoyl-CoA. Butanoyl-CoA + FAD <=> FADH2 + Crotonoyl-CoA (R01175, EC 1.3.8.1, 1.3.8.7). Catalysed by butyryl-CoA dehydrogenase: SOLI23_01410; acyl-CoA dehydrogenase: SOLI23_04310, SOLI23_05455, SOLI23_13735, SOLI23_15750, SOLI23_18385.
Step 26: Crotonoyl-CoA <=> (S)-3-Hydroxybutanoyl-CoA. (S)-3-Hydroxybutanoyl-CoA <=> Crotonoyl-CoA + H2O (R03026, EC 4.2.1.17). Catalysed by enoyl-CoA hydratase: SOLI23_12040.
Step 27: (S)-3-Hydroxybutanoyl-CoA <=> Acetoacetyl-CoA. (S)-3-Hydroxybutanoyl-CoA + NAD+ <=> Acetoacetyl-CoA + NADH + H+ (R01975, EC 1.1.1.35). Catalysed by 3-hydroxyacyl-CoA dehydrogenase: SOLI23_13325.
Step 28: Acetoacetyl-CoA <=> Acetyl-CoA. 2 Acetyl-CoA <=> CoA + Acetoacetyl-CoA (R00238, EC 2.3.1.16, 2.3.1.9). Catalysed by acetyl-CoA C-acetyltransferase: SOLI23_01395, SOLI23_04575, SOLI23_05460, SOLI23_09585, SOLI23_13785; acetyl-CoA acyltransferase: SOLI23_05450, SOLI23_13320.

## Further reactions
- Hexadecanoic acid <=> Palmitoyl-CoA. ATP + Hexadecanoic acid + CoA <=> AMP + Palmitoyl-CoA + Diphosphate (R01280, EC 6.2.1.3). Catalysed by long-chain-fatty-acid---CoA ligase: SOLI23_05505, SOLI23_09630, SOLI23_12050, SOLI23_13975, SOLI23_15085, SOLI23_15830.
- Primary alcohol <=> Aldehyde. Primary alcohol + NAD+ <=> Aldehyde + NADH + H+ (R00623, EC 1.1.1.1). Catalysed by S-(hydroxymethyl)glutathione dehydrogenase / alcohol dehydrogenase: SOLI23_07300, SOLI23_18015; alcohol dehydrogenase, propanol-preferring: SOLI23_09385, SOLI23_16020.
- Aldehyde <=> Fatty acid. Aldehyde + NAD+ + H2O <=> Fatty acid + NADH + H+ (R00631, EC 1.2.1.3). Catalysed by aldehyde dehydrogenase (NAD+): SOLI23_02560, SOLI23_06025, SOLI23_09390, SOLI23_10005.

## Modules complete in this genome
- beta-Oxidation, acyl-CoA synthesis (M00086)
- beta-Oxidation (M00087)
